ModelinRefCondition_mgdg181_c (bgoli/cbmpy-dev): Vitamins and Cofactor Biosynthesis
Organism: an organism or community that the file does not name
4 reactions.
The model file names no subsystems; reactions are grouped by the subsystem or pathway that their identifiers have in BiGG, VMH, KEGG or MetaCyc, so a group may be only a fragment of its pathway.

- NADH + 2 Cob(II)yrinate a,c diamide => H+ + NAD+ + 2 Cob(I)yrinate a,c diamide in the cytosol. cob(II)yrinic acid a,c-diamide reductase, no gene assigned.
- CTP + L-Cysteine + D-4'-Phosphopantothenate => H+ + Phosphate + CDP + N-((R)-4-Phosphopantothenoyl)-L-cysteine in the cytosol. phosphopantothenate-cysteine ligase (EC 6.3.2.5), no gene assigned.
- ATP + Adenosyl cobyrinate hexaamide, Adenosylcobyric acid + D-1-Aminopropan-2-ol O-phosphate => ADP + H+ + Adenosyl cobinamide phosphate + Phosphate in the cytosol. adenosylcobinamide-phosphate synthase (EC 6.3.1.10), no gene assigned.
- ATP + Adenosyl cobyrinate hexaamide, Adenosylcobyric acid + 1-Aminopropan-2-ol => ADP + H+ + Phosphate + Adenosyl cobinamide in the cytosol. adenosylcobinamide-phosphate synthase (EC 6.3.1.10), no gene assigned.